bc1015 (lanl/metconsin): Transport, Mitochondrial
Organism: an organism or community that the file does not name
5 reactions.
The model file names no subsystems; reactions are grouped by the subsystem or pathway that their identifiers have in BiGG, VMH, KEGG or MetaCyc, so a group may be only a fragment of its pathway.

1. H2Ot5 (rxn05319_c0)
   H2O [extracellular space] ⇌ H2O [cytosol]

2. GLUt2 (rxn05297_c0)
   L-Glutamate [extracellular space] + H+ [extracellular space] ⇌ H+ [cytosol] + L-Glutamate [cytosol]

3. HISt2 (rxn05299_c0)
   H+ [extracellular space] + L-Histidine [extracellular space] ⇌ L-Histidine [cytosol] + H+ [cytosol]

4. SERt2 (rxn05307_c0), EC 2.A.42.-.-
   H+ [extracellular space] + L-Serine [extracellular space] ⇌ H+ [cytosol] + L-Serine [cytosol]

5. L-asparagine transport in via proton symport (rxn05508_c0)
   L-Asparagine [extracellular space] + H+ [extracellular space] ⇌ L-Asparagine [cytosol] + H+ [cytosol]